Bdellovibrio bacteriovorus HD100 (ModelSEED/ProjectNotebooks): Histidine metabolism
Organism: Bdellovibrio bacteriovorus HD100
8 reactions and 9 genes.
The model file names no subsystems; reactions are grouped by the subsystem or pathway that their identifiers have in BiGG, VMH, KEGG or MetaCyc, so a group may be only a fragment of its pathway.

reaction | equation | compartment | EC | gene rule | PMID
4,5-Dihydro-4-oxo-5-imidazolepropanoate hydro-lyase | 4-Imidazolone-5-propanoate <-> H2O + Urocanate | cytosol | 4.2.1.49 | peg_2517 | -
4-imidazolone-5-propanoate amidohydrolase | H2O + 4-Imidazolone-5-propanoate -> N-Formimino-L-glutamate | cytosol | 3.5.2.7 | peg_2490 | -
5-Amino-2-oxopentanoate:2-oxoglutarate aminotransferase | 2-Oxoglutarate + L-histidinol-phosphate <-> imidazole acetol-phosphate + L-Glutamate | cytosol | 2.6.1.9 | peg_966 | -
N-Formimino-L-glutamate formiminohydrolase | Formamide + L-Glutamate -> H2O + N-Formimino-L-glutamate | cytosol | 3.5.3.8 | peg_1649 | -
N-Formyl-L-glutamate amidohydrolase | H2O + N-Formyl-L-glutamate <-> Formate + L-Glutamate | cytosol | 3.5.1.68 | peg_1458 | -
Imidazole acetaldehyde:NAD+ oxidoreductase | H2O + Imidazole acetaldehyde + NAD <-> 4-Imidazoleacetate + NADH + 2 H+ | cytosol | 1.2.1.3 | peg_2074 | -
L-Histidine ammonia-lyase | L-Histidine -> Urocanate + NH3 | cytosol | 4.3.1.3 | peg_2518 | -
Imidazole-glycerol-3-phosphate synthase | phosphoribulosylformimino-AICAR-phosphate + L-Glutamine -> D-erythro-imidazol-glycerol-phosphate + L-Glutamate + AICAR + H+ | cytosol | 2.4.2.-, 4.1.3.-, 4.3.2.10 | peg_1539 and peg_1538 | -